Glycerophospholipid metabolism in Cutibacterium acnes HL092PA1 (part 1 of 2)
Subsystem of AGORA2 Cutibacterium acnes HL092PA1, a genome-scale metabolic model of Cutibacterium acnes HL092PA1, version 2.01. It holds 160 reactions and 68 genes.

- 2-Acyl-1-(1-Alkenyl)-Sn-Glycero-3-Phosphate + Water <=> 1-Alkenyl-2-acylglycerol + 2 proton + hydrogenphosphate in the cytosol. 2-Acyl-1-(1-alkenyl)-sn-glycero-3-phosphate hydrolase, encoded by WP_032496928.1.
- 1-Alkenyl-2-acylglycerol + CDPcholine <=> Choline plasmalogen + CMP + proton in the cytosol. CDPcholine:1-alkenyl-2-acylglycerol cholinephosphotransferase, encoded by WP_002525955.1.
- 1-acyl-sn-glycerol 3-phosphate(2-) + Dodecanoyl-ACP (n-C12:0ACP) => acyl carrier protein + 1,2-didodecanoyl-sn-glycerol 3-phosphate in the cytosol. 1-tetradecanoyl-sn-glycerol 3-phosphate O-acyltransferase (n-C12:0) (EC 2.3.1.51), encoded by WP_002515343.1 or WP_002517791.1 or HMPREF9584_RS02875 or HMPREF9584_RS08015 or WP_002515236.1 or HMPREF9584_RS05870 or WP_002522696.1.
- 2-methylbutanoyl-CoA(4-) + acyl carrier protein <=> 2-methylbutanoyl-ACP,2-methylbutyryl-ACP + Coenzyme A in the cytosol. 2-methylbutanoyl-CoA[acyl-carrier-protein] transferase (EC 2.3.1.180), encoded by HMPREF9584_RS04715 or HMPREF9584_RS08295.
- 14-methyl-hexa-decanoyl-ACP + Coenzyme A <=> acyl carrier protein + fa12coa,Anteiso-C17:0 CoA Anteisoheptadecanoyl-CoA in the cytosol. 14-methyl-hexa-decanoyl-ACP[acyl-carrier-protein] transferase (EC 2.3.1.180), encoded by HMPREF9584_RS08295 or HMPREF9584_RS04715.
- 12-methyl-tetra-decanoyl-ACP + Coenzyme A <=> acyl carrier protein + fa4coa,Anteiso-C15:0 CoA Anteisopentadecanoyl-CoA in the cytosol. 12-methyl-tetra-decanoyl-ACP[acyl-carrier-protein] transferase (EC 2.3.1.180), encoded by HMPREF9584_RS04715 or HMPREF9584_RS08295.
- acyl carrier protein + isobutyryl-CoA(4-) <=> 2-methylpropionyl-ACP,isobutyryl-ACP + Coenzyme A in the cytosol. 2-methylpropionyl-CoA[acyl-carrier-protein] transferase (EC 2.3.1.180), encoded by HMPREF9584_RS04715 or HMPREF9584_RS08295.
- 14-methyl-pentadecanoyl-ACP + Coenzyme A <=> acyl carrier protein + fa6coa,Iso-C16:0 CoA Isohexadecanoyl-CoA in the cytosol. 14-methyl-pentadecanoyl-ACP[acyl-carrier-protein] transferase (EC 2.3.1.180), encoded by HMPREF9584_RS08295 or HMPREF9584_RS04715.
- 15-methyl-hexa-decanoyl-ACP + Coenzyme A <=> acyl carrier protein + fa11coa, Iso-C17:0 CoA Isoheptadecanoyl-CoA in the cytosol. 15-methyl-hexa-decanoyl-ACP[acyl-carrier-protein] transferase (EC 2.3.1.180), encoded by HMPREF9584_RS08295 or HMPREF9584_RS04715.
- 13-methyl-tetra-decanoyl-ACP + Coenzyme A <=> acyl carrier protein + fa3coa,Iso-C15:0 CoA Isopentadecanoyl-CoA in the cytosol. 13-methyl-tetra-decanoyl-ACP[acyl-carrier-protein] transferase (EC 2.3.1.180), encoded by HMPREF9584_RS04715 or HMPREF9584_RS08295.
- 12-methyl-tridecanoyl-ACP + Coenzyme A <=> acyl carrier protein + fa1coa,Iso-C14:0 CoA Isotetradecanoyl-CoA in the cytosol. 12-methyl-tridecanoyl-ACP[acyl-carrier-protein] transferase (EC 2.3.1.180), encoded by HMPREF9584_RS04715 or HMPREF9584_RS08295.
- acyl carrier protein + Isovaleryl-CoA <=> 3-methylbutanoyl-ACP,isovaleryl-ACP + Coenzyme A in the cytosol. 3-methylbutanoyl-CoA[acyl-carrier-protein] transferase (EC 2.3.1.180), encoded by HMPREF9584_RS04715 or HMPREF9584_RS08295.
- Coenzyme A + Palmitoyl-ACP (n-C16:0ACP) <=> acyl carrier protein + Palmitoyl-CoA (n-C16:0CoA) in the cytosol. hexadecanoyl-ACP[acyl-carrier-protein] transferase (EC 2.3.1.180), encoded by HMPREF9584_RS08295 or HMPREF9584_RS04715.
- Coenzyme A + Octadecanoyl-ACP (n-C18:0ACP) <=> acyl carrier protein + Stearoyl-CoA (n-C18:0CoA) in the cytosol. stearyl-ACP[acyl-carrier-protein] transferase (EC 2.3.1.180), encoded by HMPREF9584_RS04715 or HMPREF9584_RS08295.
- Coenzyme A + Myristoyl-ACP (n-C14:0ACP) <=> acyl carrier protein + Tetradecanoyl-CoA (n-C14:0CoA) in the cytosol. tetradecanoyl-ACP[acyl-carrier-protein] transferase (EC 2.3.1.180), encoded by HMPREF9584_RS08295 or HMPREF9584_RS04715.
- 1-tetradecanoyl-sn-glycerol 3-phosphate + Tetradecanoyl-CoA (n-C14:0CoA) => Coenzyme A + 1,2-ditetradecanoyl-sn-glycerol 3-phosphate in the cytosol. myristoyl-1-acylglycerol-3-phosphate O-acyltransferase (EC 2.3.1.51), encoded by WP_002522696.1 or HMPREF9584_RS05870 or WP_002515236.1 or HMPREF9584_RS08015 or WP_002517791.1 or HMPREF9584_RS02875 or WP_002515343.1.
- CTP + proton + 1,2-ditetradecanoyl-sn-glycerol 3-phosphate => CDP-1,2-ditetradecanoylglycerol + Diphosphate in the cytosol. CDP-diacylglycerol synthetase (n-C14:0) (EC 2.7.7.41), encoded by HMPREF9584_RS01615 or WP_002516978.1.
- CDP-1,2-ditetradecanoylglycerol + Glycerol 3-phosphate => CMP + proton + Phosphatidylglycerophosphate (ditetradecanoyl, n-C14:0) in the cytosol. Phosphatidylglycerol synthase (n-C14:0) (EC 2.7.8.5), encoded by WP_002526298.1 or WP_002513638.1 or HMPREF9584_RS04230 or WP_002517845.1 or HMPREF9584_RS04605 or HMPREF9584_RS04235.
- 1-octadecanoyl-sn-glycerol 3-phosphate + Stearoyl-CoA (n-C18:0CoA) => Coenzyme A + 1,2-dioctadecanoyl-sn-glycerol 3-phosphate in the cytosol. stearoyl-1-acylglycerol-3-phosphate O-acyltransferase (EC 2.3.1.51), encoded by HMPREF9584_RS02875 or WP_002517791.1 or WP_002515343.1 or HMPREF9584_RS08015 or WP_002515236.1 or WP_002522696.1 or HMPREF9584_RS05870.
- CTP + proton + 1,2-dioctadecanoyl-sn-glycerol 3-phosphate => CDP-1,2-dioctadecanoylglycerol + Diphosphate in the cytosol. CDP-diacylglycerol synthetase (n-C18:0) (EC 2.7.7.41), encoded by WP_002516978.1 or HMPREF9584_RS01615.
- CDP-1,2-dioctadecanoylglycerol + Glycerol 3-phosphate => CMP + proton + Phosphatidylglycerophosphate (dioctadecanoyl, n-C18:0) in the cytosol. Phosphatidylglycerol synthase (n-C18:0) (EC 2.7.8.5), encoded by HMPREF9584_RS04235 or HMPREF9584_RS04605 or WP_002517845.1 or HMPREF9584_RS04230 or WP_002526298.1 or WP_002513638.1.
- Water + Phosphatidylglycerophosphate (dioctadecanoyl, n-C18:0) => Phosphatidylglycerol (dioctadecanoyl, n-C18:0) + hydrogenphosphate in the cytosol. phosphatidylglycerol phosphate phosphatase (n-C18:0) (EC 3.1.3.27), no gene assigned.
- 2 Phosphatidylglycerol (dioctadecanoyl, n-C18:0) <=> cardiolipin (tetraoctadecanoyl, n-C18:0) + Glycerol in the cytosol. stearoyl-cardiolipin synthase (EC 2.7.8.-), encoded by HMPREF9584_RS00925.
- 2 Phosphatidylglycerol (ditetradecanoyl, n-C14:0) <=> cardiolipin (tetratetradecanoyl, n-C14:0) + Glycerol in the cytosol. myristoyl-cardiolipin synthase (EC 2.7.8.-), encoded by HMPREF9584_RS00925.
- 2 Phosphatidylglycerol (dihexadecanoyl, n-C16:0) <=> cardiolipin (tetrahexadecanoyl, n-C16:0) + Glycerol in the cytosol. palmitoyl-cardiolipin synthase (EC 2.7.8.-), encoded by HMPREF9584_RS00925.
- 2 Phosphatidylglycerol (12-methyl-tetradecanoyl, anteiso-C15) <=> cardiolipin (12-methyl-tetradecanoyl, anteiso-C15) + Glycerol in the cytosol. anteisopentadecanoyl-cardiolipin synthase (EC 2.7.8.-), encoded by HMPREF9584_RS00925.
- 2 Phosphatidylglycerol (14-methyl-hexadecanoyl, anteiso-C17) <=> cardiolipin (14-methyl-hexadecanoyl, anteiso-C17) + Glycerol in the cytosol. anteisoheptadecanoyl-cardiolipin synthase (EC 2.7.8.-), encoded by HMPREF9584_RS00925.
- 2 Phosphatidylglycerol (12-methyltridecanoyl, iso-C14) <=> cardiolipin (12-methyl-tridecanoyl, iso-C14) + Glycerol in the cytosol. isotetradecanoyl-cardiolipin synthase (EC 2.7.8.-), encoded by HMPREF9584_RS00925.
- 2 Phosphatidylglycerol (13-methyltetradecanoyl, iso-C15) <=> cardiolipin (13-methyl-tetradecanoyl, iso-C15) + Glycerol in the cytosol. isopentadecanoyl-cardiolipin synthase (EC 2.7.8.-), encoded by HMPREF9584_RS00925.
- 2 Phosphatidylglycerol (14-methylpentadecanoyl, iso-C16) <=> cardiolipin (14-methyl-pentadecanoyl, iso-C16) + Glycerol in the cytosol. isohexadecanoyl-cardiolipin synthase (EC 2.7.8.-), encoded by HMPREF9584_RS00925.
- 2 Phosphatidylglycerol (15-methyl-hexadecanoyl, iso-C17) <=> cardiolipin (15-methyl-hexadecanoyl, iso-C17) + Glycerol in the cytosol. isoheptadecanoyl-cardiolipin synthase (EC 2.7.8.-), encoded by HMPREF9584_RS00925.
- ATP + Glycerol => ADP + Glycerol 3-phosphate + proton in the cytosol. Glycerol Kinase (EC 2.7.1.30), encoded by HMPREF9584_RS08415 or WP_002526072.1.
- Glycerol 3-phosphate + Octadecanoyl-ACP (n-C18:0ACP) => 1-octadecanoyl-sn-glycerol 3-phosphate + acyl carrier protein in the cytosol. glycerol-3-phosphate acyltransferase (C18:0) (EC 2.3.1.15), no gene assigned.
- 1-octadecanoyl-sn-glycerol 3-phosphate + Octadecanoyl-ACP (n-C18:0ACP) => acyl carrier protein + 1,2-dioctadecanoyl-sn-glycerol 3-phosphate in the cytosol. 1-octadecanoyl-sn-glycerol 3-phosphate O-acyltransferase (n-C18:0) (EC 2.3.1.51), encoded by WP_002515236.1 or WP_002522696.1 or HMPREF9584_RS05870 or WP_002517791.1 or HMPREF9584_RS02875 or WP_002515343.1 or HMPREF9584_RS08015.
- Water + 1,2-dioctadecanoyl-sn-glycerol 3-phosphate => 1,2-Diacyl-sn-glycerol (dioctadecanoyl, n-C18:0) + hydrogenphosphate in the cytosol. Phosphatidate phosphatase (n-C18:0) (EC 3.1.3.4), no gene assigned.
- 1,2-Diacyl-sn-glycerol (dioctadecanoyl, n-C18:0) + ATP => ADP + proton + 1,2-dioctadecanoyl-sn-glycerol 3-phosphate in the cytosol. diacylglycerol kinase (n-C18:0) (EC 2.7.1.107), encoded by WP_002516137.1 or WP_002515033.1.
- 1-octadecanoyl-sn-glycerol 3-phosphate + Water => Glycerol 3-phosphate + proton + octadecanoate (n-C18:0) in the cytosol. Lysophospholipase L1 (2-acylglycerophosphotidate, n-C18:0) (EC 3.1.1.5), encoded by (WP_075260258.1 or HMPREF9584_RS06510 or WP_002526380.1 or WP_002518388.1 or HMPREF9584_RS06515 or HMPREF9584_RS02585) or (HMPREF9584_RS02100 or HMPREF9584_RS07520 or HMPREF9584_RS02095 or HMPREF9584_RS07515).
- fa12coa,Anteiso-C17:0 CoA Anteisoheptadecanoyl-CoA + Glycerol 3-phosphate => 1-anteisoheptadecanoyl-sn-glycerol 3-phosphate (14-methyl-hexadecanoyl, anteiso-C17) + Coenzyme A in the cytosol. anteisoheptadecanoyl-glycerol-3-phosphate O-acyltransferase (EC 2.3.1.15), no gene assigned.
- 1-anteisoheptadecanoyl-sn-glycerol 3-phosphate (14-methyl-hexadecanoyl, anteiso-C17) + fa12coa,Anteiso-C17:0 CoA Anteisoheptadecanoyl-CoA => Coenzyme A + 1,2-dianteisoheptadecanoyl-sn-glycerol 3-phosphate (14-methyl-hexadecanoyl, anteiso-C17) in the cytosol. anteisoheptadecanoyl-1-acylglycerol-3-phosphate O-acyltransferase (EC 2.3.1.51), encoded by WP_002515343.1 or WP_002517791.1 or HMPREF9584_RS02875 or HMPREF9584_RS08015 or WP_002515236.1 or HMPREF9584_RS05870 or WP_002522696.1.
- CTP + proton + 1,2-dianteisoheptadecanoyl-sn-glycerol 3-phosphate (14-methyl-hexadecanoyl, anteiso-C17) => CDP-1,2-dianteisoheptadecanoylglycerol (14-methyl-hexadecanoyl, anteiso-C17) + Diphosphate in the cytosol. anteisoheptadecanoyl-phosphatidate cytidylyltransferase (EC 2.7.7.41), encoded by WP_002516978.1 or HMPREF9584_RS01615.
- CDP-1,2-dianteisoheptadecanoylglycerol (14-methyl-hexadecanoyl, anteiso-C17) + Glycerol 3-phosphate => CMP + proton + Phosphatidylglycerophosphate (14-methyl-hexadecanoyl, anteiso-C17) in the cytosol. anteisoheptadecanoyl-CDPdiacylglycerolsn-glycerol-3-phosphate 3-phosphatidyltransferase (EC 2.7.8.5), encoded by HMPREF9584_RS04230 or WP_002517845.1 or WP_002526298.1 or WP_002513638.1 or HMPREF9584_RS04235 or HMPREF9584_RS04605.
- Water + Phosphatidylglycerophosphate (14-methyl-hexadecanoyl, anteiso-C17) => Phosphatidylglycerol (14-methyl-hexadecanoyl, anteiso-C17) + hydrogenphosphate in the cytosol. anteisoheptadecanoyl-Phosphatidylglycerophosphate phosphohydrolase (EC 3.1.3.27), no gene assigned.
- CDP-1,2-dianteisoheptadecanoylglycerol (14-methyl-hexadecanoyl, anteiso-C17) + L-serine => CMP + proton + Phosphatidylserine (14-methyl-hexadecanoyl, anteiso-C17) in the cytosol. anteisoheptadecanoyl-CDPdiacylglycerol-serine O-phosphatidyltransferase (EC 2.7.8.8), no gene assigned.
- proton + Phosphatidylserine (14-methyl-hexadecanoyl, anteiso-C17) => Carbon dioxide + Phosphatidylethanolamine (14-methyl-hexadecanoyl, anteiso-C17) in the cytosol. anteisoheptadecanoyl-phosphatidylserine decarboxylase (EC 4.1.1.65), no gene assigned.
- Water + 1,2-dianteisoheptadecanoyl-sn-glycerol 3-phosphate (14-methyl-hexadecanoyl, anteiso-C17) => 1,2-Dianteisoheptadecanoyl-sn-glycerol + hydrogenphosphate in the cytosol. anteisoheptadecanoyl-phosphatidic acid phosphatase (EC 3.1.3.4), no gene assigned.
- 1,2-Dianteisoheptadecanoyl-sn-glycerol + UDPglucose <=> proton + Monoglucosyl-1,2 dianteisoheptadecanoylglycerol + UDP in the cytosol. anteisoheptadecanoyl-UDP-glucosyltransferase (monoglucosyl), no gene assigned.
- Monoglucosyl-1,2 dianteisoheptadecanoylglycerol + UDPglucose <=> Diglucosyl-1,2 dianteisoheptadecanoylglycerol + proton + UDP in the cytosol. anteisoheptadecanoyl-UDP-glucosyltransferase (diglucosyl), no gene assigned.
- 1,2-Dianteisoheptadecanoyl-sn-glycerol + ATP => ADP + proton + 1,2-dianteisoheptadecanoyl-sn-glycerol 3-phosphate (14-methyl-hexadecanoyl, anteiso-C17) in the cytosol. anteisoheptadecanoyl-Diacylglycerol kinase (EC 2.7.1.107), encoded by WP_002516137.1 or WP_002515033.1.
- Glycerol 3-phosphate + fa11coa, Iso-C17:0 CoA Isoheptadecanoyl-CoA => 1-isoheptadecanoyl-sn-glycerol 3-phosphate (15-methyl-hexadecanoyl, iso-C17) + Coenzyme A in the cytosol. isoheptadecanoyl-glycerol-3-phosphate O-acyltransferase (EC 2.3.1.15), no gene assigned.
- 1-isoheptadecanoyl-sn-glycerol 3-phosphate (15-methyl-hexadecanoyl, iso-C17) + fa11coa, Iso-C17:0 CoA Isoheptadecanoyl-CoA => Coenzyme A + 1,2-diisoheptadecanoyl-sn-glycerol 3-phosphate (15-methyl-hexadecanoyl, iso-C17) in the cytosol. isoheptadecanoyl-1-acylglycerol-3-phosphate O-acyltransferase (EC 2.3.1.51), encoded by WP_002515343.1 or HMPREF9584_RS02875 or WP_002517791.1 or HMPREF9584_RS08015 or WP_002515236.1 or HMPREF9584_RS05870 or WP_002522696.1.
- CTP + proton + 1,2-diisoheptadecanoyl-sn-glycerol 3-phosphate (15-methyl-hexadecanoyl, iso-C17) => CDP-1,2-diisoheptadecanoylglycerol (15-methyl-hexadecanoyl, iso-C17) + Diphosphate in the cytosol. isoheptadecanoyl-phosphatidate cytidylyltransferase (EC 2.7.7.41), encoded by HMPREF9584_RS01615 or WP_002516978.1.
- CDP-1,2-diisoheptadecanoylglycerol (15-methyl-hexadecanoyl, iso-C17) + Glycerol 3-phosphate => CMP + proton + Phosphatidylglycerophosphate (15-methyl-hexadecanoyl, iso-C17) in the cytosol. isoheptadecanoyl-CDPdiacylglycerolsn-glycerol-3-phosphate 3-phosphatidyltransferase (EC 2.7.8.5), encoded by HMPREF9584_RS04235 or HMPREF9584_RS04605 or WP_002517845.1 or HMPREF9584_RS04230 or WP_002513638.1 or WP_002526298.1.
- Water + Phosphatidylglycerophosphate (15-methyl-hexadecanoyl, iso-C17) => Phosphatidylglycerol (15-methyl-hexadecanoyl, iso-C17) + hydrogenphosphate in the cytosol. isoheptadecanoyl-Phosphatidylglycerophosphate phosphohydrolase (EC 3.1.3.27), no gene assigned.
- CDP-1,2-diisoheptadecanoylglycerol (15-methyl-hexadecanoyl, iso-C17) + L-serine => CMP + proton + Phosphatidylserine (15-methyl-hexadecanoyl, iso-C17) in the cytosol. isoheptadecanoyl-CDPdiacylglycerol-serine O-phosphatidyltransferase (EC 2.7.8.8), no gene assigned.
- proton + Phosphatidylserine (15-methyl-hexadecanoyl, iso-C17) => Carbon dioxide + Phosphatidylethanolamine (15-methyl-hexadecanoyl, iso-C17) in the cytosol. isoheptadecanoyl-phosphatidylserine decarboxylase (EC 4.1.1.65), no gene assigned.
- Water + 1,2-diisoheptadecanoyl-sn-glycerol 3-phosphate (15-methyl-hexadecanoyl, iso-C17) => 1,2-Diisoheptadecanoyl-sn-glycerol + hydrogenphosphate in the cytosol. isoheptadecanoyl-phosphatidic acid phosphatase (EC 3.1.3.4), no gene assigned.
- 1,2-Diisoheptadecanoyl-sn-glycerol + ATP => ADP + proton + 1,2-diisoheptadecanoyl-sn-glycerol 3-phosphate (15-methyl-hexadecanoyl, iso-C17) in the cytosol. isoheptadecanoyl-Diacylglycerol kinase (EC 2.7.1.107), encoded by WP_002515033.1 or WP_002516137.1.
- CTP + Glycerol 3-phosphate + proton => CDPglycerol + Diphosphate in the cytosol. glycerol-3-phosphate cytidylyltransferase (EC 2.7.7.39), no gene assigned.
- Glycerol 3-phosphate + Nicotinamide adenine dinucleotide <=> Dihydroxyacetone phosphate + proton + Nicotinamide adenine dinucleotide - reduced in the cytosol. Glycerol-3-Phosphate Dehydrogenase (NAD) (EC 1.1.1.94), no gene assigned.
- Dihydroxyacetone phosphate + Water => glycerone + hydrogenphosphate in the cytosol. Alkaline Phosphatase (EC 3.1.3.1), encoded by WP_002515785.1 or WP_002524882.1 or WP_002515873.1 or WP_002515940.1.
- ATP + glycerone => ADP + Dihydroxyacetone phosphate + proton in the cytosol. dihydroxyacetone kinase (EC 2.7.1.29), encoded by HMPREF9584_RS06375.
- Glycerol 3-phosphate + Ubiquinone-8 => Dihydroxyacetone phosphate + Ubiquinol-8 in the cytosol. glycerol-3-phosphate dehydrogenase (ubiquinone-8) (EC 1.1.99.5), encoded by WP_002526104.1.
- Glycerol 3-phosphate + Menaquinone 8 => Dihydroxyacetone phosphate + Menaquinol 8 in the cytosol. glycerol-3-phosphate dehydrogenase (menaquinone-8) (EC 1.1.99.5), encoded by (WP_002522703.1 or HMPREF9584_RS08070) and HMPREF9584_RS08075.
- 2-Demethylmenaquinone 8 + Glycerol 3-phosphate => 2-Demethylmenaquinol 8 + Dihydroxyacetone phosphate in the cytosol. glycerol-3-phosphate dehydrogenase (demethylmenaquinone-8) (EC 1.1.99.5), encoded by HMPREF9584_RS08075 and (WP_002522703.1 or HMPREF9584_RS08070).
- Flavin adenine dinucleotide oxidized + Glycerol 3-phosphate => Dihydroxyacetone phosphate + Flavin adenine dinucleotide reduced in the cytosol. glycerol 3 phosphate dehydrogenase FAD irreversible, encoded by (HMPREF9584_RS08070 or WP_002522703.1) or HMPREF9584_RS08075 or WP_002526104.1.
- CDP-1,2-didodecanoylglycerol + Glycerol 3-phosphate => CMP + proton + Phosphatidylglycerophosphate (didodecanoyl, n-C12:0) in the cytosol. Phosphatidylglycerol synthase (n-C12:0) (EC 2.7.8.5), encoded by HMPREF9584_RS04605 or HMPREF9584_RS04235 or WP_002513638.1 or WP_002526298.1 or HMPREF9584_RS04230 or WP_002517845.1.
- CDP-1,2-ditetradec-7-enoylglycerol + Glycerol 3-phosphate => CMP + proton + Phosphatidylglycerophosphate (ditetradec-7-enoyl, n-C14:1) in the cytosol. Phosphatidylglycerol synthase (n-C14:1) (EC 2.7.8.5), encoded by HMPREF9584_RS04235 or HMPREF9584_RS04605 or HMPREF9584_RS04230 or WP_002517845.1 or WP_002526298.1 or WP_002513638.1.
- CDP-1,2-dihexadecanoylglycerol + Glycerol 3-phosphate => CMP + proton + Phosphatidylglycerophosphate (dihexadecanoyl, n-C16:0) in the cytosol. Phosphatidylglycerol synthase (n-C16:0) (EC 2.7.8.5), encoded by WP_002513638.1 or WP_002526298.1 or HMPREF9584_RS04230 or WP_002517845.1 or HMPREF9584_RS04605 or HMPREF9584_RS04235.
- CDP-1,2-dihexadec-9-enoylglycerol + Glycerol 3-phosphate => CMP + proton + Phosphatidylglycerophosphate (dihexadec-9-enoyl, n-C16:1) in the cytosol. Phosphatidylglycerol synthase (n-C16:1) (EC 2.7.8.5), encoded by HMPREF9584_RS04235 or HMPREF9584_RS04605 or HMPREF9584_RS04230 or WP_002517845.1 or WP_002513638.1 or WP_002526298.1.
- CDP-1,2-dioctadec-11-enoylglycerol + Glycerol 3-phosphate => CMP + proton + Phosphatidylglycerophosphate (dioctadec-11-enoyl, n-C18:1) in the cytosol. Phosphatidylglycerol synthase (n-C18:1) (EC 2.7.8.5), encoded by HMPREF9584_RS04605 or HMPREF9584_RS04235 or WP_002526298.1 or WP_002513638.1 or HMPREF9584_RS04230 or WP_002517845.1.
- CDP-1,2-dianteisopentadecanoylglycerol (12-methyl-tetradecanoyl, anteiso-C15) + Glycerol 3-phosphate => CMP + proton + Phosphatidylglycerophosphate (12-methyl-tetradecanoyl, anteiso-C15) in the cytosol. anteisopentadecanoyl-CDPdiacylglycerolsn-glycerol-3-phosphate 3-phosphatidyltransferase (EC 2.7.8.5), encoded by HMPREF9584_RS04235 or HMPREF9584_RS04605 or WP_002517845.1 or HMPREF9584_RS04230 or WP_002513638.1 or WP_002526298.1.
- CDP-1,2-diisotetradecanoylglycerol (12-methyl-tridecanoyl, iso-C14) + Glycerol 3-phosphate => CMP + proton + Phosphatidylglycerophosphate (12-methyltridecanoyl, iso-C14) in the cytosol. isotetradecanoyl-CDPdiacylglycerolsn-glycerol-3-phosphate 3-phosphatidyltransferase (EC 2.7.8.5), encoded by HMPREF9584_RS04230 or WP_002517845.1 or WP_002526298.1 or WP_002513638.1 or HMPREF9584_RS04235 or HMPREF9584_RS04605.
- CDP-1,2-diisopentadecanoylglycerol (13-methyl-tetradecanoyl, iso-C15) + Glycerol 3-phosphate => CMP + proton + Phosphatidylglycerophosphate (13-methyltetradecanoyl, iso-C15) in the cytosol. isopentadecanoyl-CDPdiacylglycerolsn-glycerol-3-phosphate 3-phosphatidyltransferase (EC 2.7.8.5), encoded by WP_002513638.1 or WP_002526298.1 or WP_002517845.1 or HMPREF9584_RS04230 or HMPREF9584_RS04605 or HMPREF9584_RS04235.
- CDP-1,2-diisohexadecanoylglycerol (14-methyl-pentadecanoyl, iso-C16) + Glycerol 3-phosphate => CMP + proton + Phosphatidylglycerophosphate (14-methylpentadecanoyl, iso-C16) in the cytosol. isohexadecanoyl-CDPdiacylglycerolsn-glycerol-3-phosphate 3-phosphatidyltransferase (EC 2.7.8.5), encoded by WP_002517845.1 or HMPREF9584_RS04230 or WP_002513638.1 or WP_002526298.1 or HMPREF9584_RS04235 or HMPREF9584_RS04605.
- CDP-1,2-dioctadecanoylglycerol + L-serine => CMP + proton + phosphatidylserine (dioctadecanoyl, n-C18:0) in the cytosol. Phosphatidylserine syntase (n-C18:0) (EC 2.7.8.8), no gene assigned.
- proton + phosphatidylserine (dioctadecanoyl, n-C18:0) => Carbon dioxide + phosphatidylethanolamine (dioctadecanoyl, n-C18:0) in the cytosol. Phosphatidylserine decarboxylase (n-C18:0) (EC 4.1.1.65), no gene assigned.
- 1-hexadecanoyl-sn-glycerol 3-phosphate + Palmitoyl-CoA (n-C16:0CoA) => Coenzyme A + 1,2-dihexadecanoyl-sn-glycerol 3-phosphate in the cytosol. palmitoyl-1-acylglycerol-3-phosphate O-acyltransferase (EC 2.3.1.51), encoded by HMPREF9584_RS02875 or WP_002517791.1 or WP_002515343.1 or HMPREF9584_RS08015 or WP_002515236.1 or WP_002522696.1 or HMPREF9584_RS05870.
- CTP + proton + 1,2-dihexadecanoyl-sn-glycerol 3-phosphate => CDP-1,2-dihexadecanoylglycerol + Diphosphate in the cytosol. CDP-diacylglycerol synthetase (n-C16:0) (EC 2.7.7.41), encoded by WP_002516978.1 or HMPREF9584_RS01615.
- 1-isotetradecanoyl-sn-glycerol 3-phosphate (12-methyl-tridecanoyl, iso-C14) + fa1coa,Iso-C14:0 CoA Isotetradecanoyl-CoA => Coenzyme A + proton + 1,2-diisotetradecanoyl-sn-glycerol 3-phosphate (12-methyl-tridecanoyl, iso-C14) in the cytosol. isotetradecanoyl-1-acylglycerol-3-phosphate O-acyltransferase (EC 2.3.1.51), encoded by WP_002515236.1 or HMPREF9584_RS05870 or WP_002522696.1 or WP_002515343.1 or WP_002517791.1 or HMPREF9584_RS02875 or HMPREF9584_RS08015.
- CTP + proton + 1,2-diisotetradecanoyl-sn-glycerol 3-phosphate (12-methyl-tridecanoyl, iso-C14) => CDP-1,2-diisotetradecanoylglycerol (12-methyl-tridecanoyl, iso-C14) + Diphosphate in the cytosol. isotetradecanoyl-phosphatidate cytidylyltransferase (EC 2.7.7.41), encoded by HMPREF9584_RS01615 or WP_002516978.1.
- 1-isopentadecanoyl-sn-glycerol 3-phosphate (13-methyl-tetradecanoyl, iso-C15) + fa3coa,Iso-C15:0 CoA Isopentadecanoyl-CoA => Coenzyme A + proton + 1,2-diisopentadecanoyl-sn-glycerol 3-phosphate (13-methyl-tetradecanoyl, iso-C15) in the cytosol. isopentadecanoyl-1-acylglycerol-3-phosphate O-acyltransferase (EC 2.3.1.51), encoded by WP_002515343.1 or WP_002517791.1 or HMPREF9584_RS02875 or HMPREF9584_RS08015 or WP_002515236.1 or HMPREF9584_RS05870 or WP_002522696.1.
- CTP + proton + 1,2-diisopentadecanoyl-sn-glycerol 3-phosphate (13-methyl-tetradecanoyl, iso-C15) => CDP-1,2-diisopentadecanoylglycerol (13-methyl-tetradecanoyl, iso-C15) + Diphosphate in the cytosol. isopentadecanoyl-phosphatidate cytidylyltransferase (EC 2.7.7.41), encoded by WP_002516978.1 or HMPREF9584_RS01615.
- 1-isohexadecanoyl-sn-glycerol 3-phosphate (14-methyl-pentadecanoyl, iso-C16) + fa6coa,Iso-C16:0 CoA Isohexadecanoyl-CoA => Coenzyme A + proton + 1,2-diisohexadecanoyl-sn-glycerol 3-phosphate (14-methyl-pentadecanoyl, iso-C16) in the cytosol. isohexadecanoyl-1-acylglycerol-3-phosphate O-acyltransferase (EC 2.3.1.51), encoded by HMPREF9584_RS05870 or WP_002522696.1 or WP_002515236.1 or HMPREF9584_RS08015 or WP_002515343.1 or HMPREF9584_RS02875 or WP_002517791.1.
- CTP + proton + 1,2-diisohexadecanoyl-sn-glycerol 3-phosphate (14-methyl-pentadecanoyl, iso-C16) => CDP-1,2-diisohexadecanoylglycerol (14-methyl-pentadecanoyl, iso-C16) + Diphosphate in the cytosol. isohexadecanoyl-phosphatidate cytidylyltransferase (EC 2.7.7.41), encoded by WP_002516978.1 or HMPREF9584_RS01615.
- 1-anteisopentadecanoyl-sn-glycerol 3-phosphate (12-methyl-tetradecanoyl, anteiso-C15) + fa4coa,Anteiso-C15:0 CoA Anteisopentadecanoyl-CoA => Coenzyme A + proton + 1,2-dianteisopentadecanoyl-sn-glycerol 3-phosphate (12-methyl-tetradecanoyl, anteiso-C15) in the cytosol. anteisopentadecanoyl-1-acylglycerol-3-phosphate O-acyltransferase (EC 2.3.1.51), encoded by WP_002515236.1 or HMPREF9584_RS05870 or WP_002522696.1 or WP_002515343.1 or HMPREF9584_RS02875 or WP_002517791.1 or HMPREF9584_RS08015.
- CTP + proton + 1,2-dianteisopentadecanoyl-sn-glycerol 3-phosphate (12-methyl-tetradecanoyl, anteiso-C15) => CDP-1,2-dianteisopentadecanoylglycerol (12-methyl-tetradecanoyl, anteiso-C15) + Diphosphate in the cytosol. anteisopentadecanoyl-phosphatidate cytidylyltransferase (EC 2.7.7.41), encoded by HMPREF9584_RS01615 or WP_002516978.1.
- CTP + proton + 1,2-didodecanoyl-sn-glycerol 3-phosphate => CDP-1,2-didodecanoylglycerol + Diphosphate in the cytosol. CDP-diacylglycerol synthetase (n-C12:0) (EC 2.7.7.41), encoded by WP_002516978.1 or HMPREF9584_RS01615.
- 1-tetradecanoyl-sn-glycerol 3-phosphate + Myristoyl-ACP (n-C14:0ACP) => acyl carrier protein + 1,2-ditetradecanoyl-sn-glycerol 3-phosphate in the cytosol. 1-tetradecanoyl-sn-glycerol 3-phosphate O-acyltransferase (n-C14:0) (EC 2.3.1.51), encoded by WP_002515343.1 or WP_002517791.1 or HMPREF9584_RS02875 or HMPREF9584_RS08015 or WP_002515236.1 or HMPREF9584_RS05870 or WP_002522696.1.
- 1-tetradec-7-enoyl-sn-glycerol 3-phosphate + cis-tetradec-7-enoyl-[acyl-carrier protein] (n-C14:1) => acyl carrier protein + 1,2-ditetradec-7-enoyl-sn-glycerol 3-phosphate in the cytosol. 1-tetradec-7-enoyl-sn-glycerol 3-phosphate O-acyltransferase (n-C14:1) (EC 2.3.1.51), encoded by HMPREF9584_RS08015 or WP_002515343.1 or WP_002517791.1 or HMPREF9584_RS02875 or HMPREF9584_RS05870 or WP_002522696.1 or WP_002515236.1.